Cardiolipin Biosynthesis CL(22:5(7Z,10Z,13Z,16Z,19Z)/18:1(9Z)/22:5(7Z,10Z,13Z,16Z,19Z)/22:5(7Z,10Z,13Z,16Z,19Z)) (SMP0030095, PW030973)

Organism: Homo sapiens
Category: Metabolic

Description:
Cardiolipin (CL) is an important component of the inner mitochondrial membrane where it constitutes about 20% of the total lipid composition. It is essential for the optimal function of numerous enzymes that are involved in mitochondrial energy metabolism. (Wikipedia) Cardiolipin biosynthesis occurs mainly in the mitochondria, but there also exists an alternative synthesis route for CDP-diacylglycerol that takes place in the endoplasmic reticulum. This second route may supplement this pathway. All membrane-localized enzymes are coloured dark green in the image. First, dihydroxyacetone phosphate (or glycerone phosphate) from glycolysis is used by the cytosolic enzyme glycerol-3-phosphate dehydrogenase [NAD(+)] to synthesize sn-glycerol 3-phosphate. Second, the mitochondrial outer membrane enzyme glycerol-3-phosphate acyltransferase esterifies an acyl-group to the sn-1 position of sn-glycerol 3-phosphate to form 1-acyl-sn-glycerol 3-phosphate (lysophosphatidic acid or LPA). Third, the enzyme 1-acyl-sn-glycerol-3-phosphate acyltransferase converts LPA into phosphatidic acid (PA or 1,2-diacyl-sn-glycerol 3-phosphate) by esterifying an acyl-group to the sn-2 position of the glycerol backbone. PA is then transferred to the inner mitochondrial membrane to continue cardiolipin synthesis. Fourth, magnesium-dependent phosphatidate cytidylyltransferase catalyzes the conversion of PA into CDP-diacylglycerol. Fifth, CDP-diacylglycerol--glycerol-3-phosphate 3-phosphatidyltransferase synthesizes phosphatidylglycerophosphate (PGP). Sixth, phosphatidylglycerophosphatase and protein-tyrosine phosphatase dephosphorylates PGP to form phosphatidylglycerol (PG). Last, cardiolipin synthase catalyzes the synthesis of cardiolipin by transferring a phosphatidyl group from a second CDP-diacylglycerol to PG. It requires a divalent metal cation cofactor.

Proteins:
Phosphatidate cytidylyltransferase 2 (CDS2, O95674); Cardiolipin synthase (CRLS1, Q9UJA2); CDP-diacylglycerol--glycerol-3-phosphate 3-phosphatidyltransferase, mitochondrial (PGS1, Q32NB8); Glycerol-3-phosphate acyltransferase 1, mitochondrial (GPAM, Q9HCL2); Glycerol-3-phosphate dehydrogenase [NAD(+)], cytoplasmic (GPD1, P21695); Phosphatidylglycerophosphatase and protein-tyrosine phosphatase 1 (PTPMT1, Q8WUK0); 1-acyl-sn-glycerol-3-phosphate acyltransferase epsilon (AGPAT5, Q9NUQ2)

Metabolites:
CDP-DG(22:5(7Z,10Z,13Z,16Z,19Z)/18:1(9Z)); CDP-DG(22:5(7Z,10Z,13Z,16Z,19Z)/22:5(7Z,10Z,13Z,16Z,19Z)); CL(22:5(7Z,10Z,13Z,16Z,19Z)/18:1(9Z)/22:5(7Z,10Z,13Z,16Z,19Z)/22:5(7Z,10Z,13Z,16Z,19Z)); Clupanodonoyl-CoA; Coenzyme A; Cytidine monophosphate; Cytidine triphosphate; Dihydroxyacetone phosphate; Glycerol 3-phosphate; Hydrogen Ion; LPA(22:5(7Z,10Z,13Z,16Z,19Z)/0:0); NAD; NADH; Oleoyl-CoA; PA(22:5(7Z,10Z,13Z,16Z,19Z)/18:1(9Z)); PG(22:5(7Z,10Z,13Z,16Z,19Z)/18:1(9Z)); PGP(22:5(7Z,10Z,13Z,16Z,19Z)/18:1(9Z)); Phosphate; Pyrophosphate; Water

Steps:
1. NADH + Dihydroxyacetone phosphate + Hydrogen Ion => NAD + Glycerol 3-phosphate; catalysed by Glycerol-3-phosphate dehydrogenase [NAD(+)], cytoplasmic (GPD1)
2. Clupanodonoyl-CoA + Glycerol 3-phosphate => Coenzyme A + LPA(22:5(7Z,10Z,13Z,16Z,19Z)/0:0); catalysed by Glycerol-3-phosphate acyltransferase 1, mitochondrial (GPAM)
3. Oleoyl-CoA + LPA(22:5(7Z,10Z,13Z,16Z,19Z)/0:0) => Coenzyme A + PA(22:5(7Z,10Z,13Z,16Z,19Z)/18:1(9Z)); catalysed by 1-acyl-sn-glycerol-3-phosphate acyltransferase epsilon (AGPAT5)
4. PA(22:5(7Z,10Z,13Z,16Z,19Z)/18:1(9Z)) + Cytidine triphosphate => CDP-DG(22:5(7Z,10Z,13Z,16Z,19Z)/18:1(9Z)) + Pyrophosphate; catalysed by Phosphatidate cytidylyltransferase 2 (CDS2); EC 2.7.7.41
5. CDP-DG(22:5(7Z,10Z,13Z,16Z,19Z)/18:1(9Z)) + Glycerol 3-phosphate => Cytidine monophosphate + PGP(22:5(7Z,10Z,13Z,16Z,19Z)/18:1(9Z)); catalysed by CDP-diacylglycerol--glycerol-3-phosphate 3-phosphatidyltransferase, mitochondrial (PGS1); EC 2.7.8.5
6. Water + PGP(22:5(7Z,10Z,13Z,16Z,19Z)/18:1(9Z)) => PG(22:5(7Z,10Z,13Z,16Z,19Z)/18:1(9Z)) + Phosphate; catalysed by Phosphatidylglycerophosphatase and protein-tyrosine phosphatase 1 (PTPMT1)
7. CDP-DG(22:5(7Z,10Z,13Z,16Z,19Z)/22:5(7Z,10Z,13Z,16Z,19Z)) + PG(22:5(7Z,10Z,13Z,16Z,19Z)/18:1(9Z)) => Cytidine monophosphate + CL(22:5(7Z,10Z,13Z,16Z,19Z)/18:1(9Z)/22:5(7Z,10Z,13Z,16Z,19Z)/22:5(7Z,10Z,13Z,16Z,19Z)); catalysed by Cardiolipin synthase (CRLS1)

Linked pathways:
Glycolysis via Dihydroxyacetone phosphate

References:
PMID 16678169, PMID 21173190, PMID 22409430, PMID 18238778, PMID 16460752, PMID 24549054, PMID 7772607, PMID 14702039, PMID 17974005